Path2Models BMID000000140228: genome-scale metabolic model of Francisella tularensis subsp. holarctica (strain LVS)
Generated automatically from KEGG and MetaCyc with the SuBliMinaL Toolbox for the Path2Models project (PMID 24180668). The file also holds 819 placeholder transport steps without genes, one for each metabolite, which are not listed.

The model has 763 reactions, 1580 metabolites and 398 genes. Metabolites by compartment: intracellular 774, extracellular 773, biomass 33.
The model assigns no subsystems; reactions are grouped by the KEGG pathway of their KEGG reaction, so a group may be only a fragment of its pathway. Arrows are two-way because the pipeline did not curate directions.

Subsystems (reactions, genes):
- Purine metabolism: 66, 48
- Pyrimidine metabolism: 60, 39
- Fatty acid biosynthesis: 44, 14
- Glycolysis / Gluconeogenesis: 33, 23
- Pyruvate metabolism: 31, 31
- Amino sugar and nucleotide sugar metabolism: 30, 25
- Arginine and proline metabolism: 28, 14
- Phenylalanine, tyrosine and tryptophan biosynthesis: 28, 19
- Citrate cycle (TCA cycle): 25, 19
- Aminoacyl-tRNA biosynthesis: 23, 26
- Carbon fixation pathways in prokaryotes: 22, 32
- Methane metabolism: 21, 18
- Alanine, aspartate and glutamate metabolism: 21, 21
- Glycerophospholipid metabolism: 21, 17
- Valine, leucine and isoleucine biosynthesis: 21, 8
- One carbon pool by folate: 20, 10
- Folate biosynthesis: 19, 6
- Carbon fixation in photosynthetic organisms: 18, 14
- Ubiquinone and other terpenoid-quinone biosynthesis: 18, 9
- Glycine, serine and threonine metabolism: 17, 17
- Pantothenate and CoA biosynthesis: 17, 13
- Biotin metabolism: 16, 11
- Pentose phosphate pathway: 15, 11
- Starch and sucrose metabolism: 15, 14
- Reactions with no subsystem: 15, 22
- Fatty acid degradation: 15, 5
- Cysteine and methionine metabolism: 15, 11
- Lipopolysaccharide biosynthesis: 14, 14
- Nicotinate and nicotinamide metabolism: 14, 9
- Terpenoid backbone biosynthesis: 14, 10
- Valine, leucine and isoleucine degradation: 13, 10
- Fatty acid elongation: 13, 4
- Glutathione metabolism: 13, 10
- Peptidoglycan biosynthesis: 13, 9
- Porphyrin and chlorophyll metabolism: 13, 12
- Fructose and mannose metabolism: 12, 8
- Galactose metabolism: 10, 9
- Glyoxylate and dicarboxylate metabolism: 10, 11
- Riboflavin metabolism: 10, 7
- Vitamin B6 metabolism: 9, 5
- Biosynthesis of unsaturated fatty acids: 8, 8
- Butanoate metabolism: 8, 11
- Phenylalanine metabolism: 8, 6
- Tryptophan metabolism: 7, 5
- D-Glutamine and D-glutamate metabolism: 7, 8
- Glycerolipid metabolism: 7, 7
- Propanoate metabolism: 6, 9
- Nitrogen metabolism: 6, 7
- Taurine and hypotaurine metabolism: 6, 7
- Selenocompound metabolism: 6, 5
- Lipoic acid metabolism: 6, 3
- Inositol phosphate metabolism: 5, 3
- Lysine degradation: 5, 5
- Sulfur metabolism: 5, 3
- Cyanoamino acid metabolism: 5, 7
- Lysine biosynthesis: 5, 6
- C5-Branched dibasic acid metabolism: 5, 6
- beta-Alanine metabolism: 5, 5
- Tyrosine metabolism: 5, 5
- Phenylpropanoid biosynthesis: 5, 2
- Streptomycin biosynthesis: 5, 6
- Thiamine metabolism: 5, 4
- Pentose and glucuronate interconversions: 3, 3
- Glucosinolate biosynthesis: 3, 1
- Geraniol degradation: 3, 2
- Tropane, piperidine and pyridine alkaloid biosynthesis: 3, 3
- Histidine metabolism: 3, 3
- Benzoate degradation: 3, 4
- Ether lipid metabolism: 3, 2
- Arachidonic acid metabolism: 3, 2
- alpha-Linolenic acid metabolism: 3, 1
- Sphingolipid metabolism: 3, 1
- Polycyclic aromatic hydrocarbon degradation: 3, 1
- Chloroalkane and chloroalkene degradation: 3, 1
- Nitrotoluene degradation: 3, 1
- Ascorbate and aldarate metabolism: 2, 1
- Synthesis and degradation of ketone bodies: 2, 2
- Novobiocin biosynthesis: 2, 3
- Isoquinoline alkaloid biosynthesis: 2, 2
- D-Alanine metabolism: 2, 2
- Polyketide sugar unit biosynthesis: 2, 2
- Aminobenzoate degradation: 2, 4
- Limonene and pinene degradation: 2, 3
- Primary bile acid biosynthesis: 2, 2
- Flavonoid biosynthesis: 1, 1
- Stilbenoid, diarylheptanoid and gingerol biosynthesis: 1, 1
- Benzoxazinoid biosynthesis: 1, 1
- Butirosin and neomycin biosynthesis: 1, 2
- Biosynthesis of vancomycin group antibiotics: 1, 1
- Tetracycline biosynthesis: 1, 4
- Aflatoxin biosynthesis: 1, 4
- Ethylbenzene degradation: 1, 3
- Zeatin biosynthesis: 1, 1
- Penicillin and cephalosporin biosynthesis: 1, 2
- Biosynthesis of ansamycins: 1, 1
- Phosphonate and phosphinate metabolism: 1, 1
- Toluene degradation: 1, 1

Biomass reaction BIOMASS_REACTION: glycine + L-tyrosine zwitterion + L-aspartate(1-) + L-lysinium(1+) + L-threonine zwitterion + L-isoleucine zwitterion + L-leucine zwitterion + L-valine zwitterion + L-argininium(1+) + L-asparagine zwitterion + glutamate(1-) + L-glutamine zwitterion + L-proline + L-histidine zwitterion + L-alanine zwitterion + L-serine + L-cysteine zwitterion + L-methionine zwitterion + L-phenylalanine + L-tryptophan zwitterion + AMP + GMP(3-) + CMP + UMP(2-) + dAMP + dGMP(2-) + dCMP(2-) + dTMP + glycogen + ATP => ADP + phosphate + biomass